Plant polysaccharide degradation in Bacillus cereus G9842
Subsystem of AGORA 1.03 Bacillus cereus G9842, a genome-scale metabolic model of Bacillus cereus G9842. It holds 4 reactions and 1 gene.

1. Beta-2-1 fructan degradation, extracellular (KESTOASEe)
   2 H2O + Kestose (2 fru, 1 glc inulin-type fructo-oligosaccharide) → 2 D-Fructose + D-glucose  (extracellular space)

2. Beta-2-1 fructan degradation, extracellular (KESTOPTASEe)
   4 H2O + Kestopentaose (4 fru, 1 glc inulin-type fructo-oligosaccharide) → 4 D-Fructose + D-glucose  (extracellular space)

3. Beta-2-1 fructan degradation, extracellular (KESTOTTRASEe)
   3 H2O + Kestotetraose (3 fru, 1 glc inulin-type fructo-oligosaccharide) → 3 D-Fructose + D-glucose  (extracellular space)

4. sucrose hydrolyzing enzyme (SUCR), EC 2.4.1.10, 2.4.1.4, 2.4.1.9
   H2O + Sucrose → D-Fructose + D-glucose  (cytosol)
   Genes: 6666666.58845.peg.4044